One subsystem of KBase model GCF_000299095.1, a genome-scale metabolic model of alpha proteobacterium HIMB5: 8 reactions and 5 genes.
The model file names no subsystems; reactions are grouped by the subsystem or pathway that their identifiers have in BiGG, VMH, KEGG or MetaCyc, so a group may be only a fragment of its pathway.

- L-2-Amino-6-oxopimelate => H2O + H+ + tetrahydrodipicolinate in the cytosol. rxn03012 (EC 3.5.99.-), no gene assigned.
- CoA + N-Succinyl-L-2-amino-6-oxopimelate => H2O + Succinyl-CoA + tetrahydrodipicolinate in the cytosol. Succinyl-CoA:2,3,4,5-tetrahydropyridine-2,6-dicarboxylate N-succinyltransferase (EC 2.3.1.117), encoded by HIMB5_RS06075.
- H2O + N-Succinyl-L-2,6-diaminopimelate <=> Succinate + LL-2,6-Diaminopimelate in the cytosol. N-Succinyl-LL-2,6-diaminoheptanedioate amidohydrolase (EC 3.5.1.18), encoded by HIMB5_RS06080.
- LL-2,6-Diaminopimelate <=> meso-2,6-Diaminopimelate in the cytosol. LL-2,6-Diaminoheptanedioate 2-epimerase (EC 5.1.1.7), encoded by HIMB5_RS07165.
- ATP + meso-2,6-Diaminopimelate + UDP-N-acetylmuramoyl-L-alanyl-D-glutamate => ADP + Phosphate + H+ + UDP-N-acetylmuramoyl-L-alanyl-D-gamma-glutamyl-meso-2-6-diaminopimelate in the cytosol. UDP-N-acetylmuramoyl-L-alanyl-D-glutamate:(L)-meso-2,6-diaminoheptanedioate gamma-ligase (ADP-forming) (EC 6.3.2.13), encoded by HIMB5_RS00960.
- ATP + Ala-Ala + UDP-N-acetylmuramoyl-L-alanyl-D-gamma-glutamyl-meso-2-6-diaminopimelate => ADP + Phosphate + H+ + UDP-N-acetylmuramoyl-L-alanyl-D-glutamyl-6-carboxy-L-lysyl-D-alanyl- D-alanine in the cytosol. UDP-N-acetylmuramoyl-L-alanyl-D-glutamyl-meso-2,6-diaminoheptanedioate:D-alanyl-D-alanine ligase(ADP-forming) (EC 6.3.2.10, 6.3.2.15), no gene assigned.
- H+ + meso-2,6-Diaminopimelate => CO2 + L-Lysine in the cytosol. meso-2,6-diaminoheptanedioate carboxy-lyase (L-lysine-forming) (EC 4.1.1.20), encoded by HIMB5_RS06365.
- NADPH + H+ + Dihydrodipicolinate => NADP + tetrahydrodipicolinate in the cytosol. 2,3,4,5-Tetrahydrodipicolinate:NADP+ oxidoreductase (EC 1.3.1.26), no gene assigned.

Genes: HIMB5_RS07165, HIMB5_RS00960, HIMB5_RS06365, HIMB5_RS06075, HIMB5_RS06080

Subsystem: Lysine biosynthesis